Drug metabolism - cytochrome P450 in Pseudomonas aeruginosa
Subsystem of Pseudomonas_aeruginosa_F34365_SEED_model (liaochen1988/Source_code_for_Pseudomonas_Metabolomics_Paper), a genome-scale metabolic model of Pseudomonas aeruginosa. It holds 3 reactions and 5 genes.
The model file names no subsystems; reactions are grouped by the subsystem or pathway that their identifiers have in BiGG, VMH, KEGG or MetaCyc, so a group may be only a fragment of its pathway.

1. 4-hydroxy-5-phenyltetrahydro-1,3-oxazin-2-one:NAD+ oxidoreductase, EC 1.1.1.1
   NAD + 4-Hydroxy-5-phenyltetrahydro-1,3-oxazin-2-one ⇌ NADH + H+ + 5-Phenyl-1,3-oxazinane-2,4-dione  (cytosol_0)
   Genes: fig|287.6616.peg.3212 or fig|287.6616.peg.5702 or fig|287.6616.peg.2894 or fig|287.6616.peg.4155 or fig|287.6616.peg.5952

2. alcophosphamide:NAD+ oxidoreductase, EC 1.1.1.1
   NADH + H+ + Aldophosphamide ⇌ NAD + Alcophosphamide  (cytosol_0)
   Genes: fig|287.6616.peg.5952 or fig|287.6616.peg.4155 or fig|287.6616.peg.3212 or fig|287.6616.peg.5702 or fig|287.6616.peg.2894

3. 2-phenyl-1,3-propanediol monocarbamate:NAD+ oxidoreductase, EC 1.1.1.1
   NAD + 2-Phenyl-1,3-propanediol monocarbamate ⇌ NADH + H+ + 3-Carbamoyl-2-phenylpropionaldehyde  (cytosol_0)
   Genes: fig|287.6616.peg.2894 or fig|287.6616.peg.5702 or fig|287.6616.peg.3212 or fig|287.6616.peg.4155 or fig|287.6616.peg.5952

Genes: fig|287.6616.peg.3212, fig|287.6616.peg.5702, fig|287.6616.peg.2894, fig|287.6616.peg.4155, fig|287.6616.peg.5952